AGORA2 Ruminococcaceae nov ERR1022409: Valine, leucine, and isoleucine metabolism
Organism: Ruminococcaceae nov ERR1022409
22 reactions and 16 genes.

1. (R)-2,3-Dihydroxy-3-methylpentanoate:NADP+ oxidoreductase (23DHMPO), EC 1.1.1.86
   (R)-2,3-Dihydroxy-3-methylpentanoate + NADP+ <=> (R)-3-Hydroxy-3-methyl-2-oxopentanoate + H+ + NADPH  (cytosol)
   Genes: ERR1022409.contigs.RAST.CDS.53
   MetaNetX MNXR83171

2. (S)-2-Aceto-2-hydroxybutanoate isomerase (2AHBUTI), EC 1.1.1.86, 5.4.99.3
   (S)-2-Aceto-2-hydroxybutanoate <=> (R)-3-Hydroxy-3-methyl-2-oxopentanoate  (cytosol)
   Genes: ERR1022409.contigs.RAST.CDS.53
   MetaNetX MNXR76597

3. acyl-CoA dehydrogenase (Isobutiryl-CoA) (ACOADH2), EC 1.3.8.1
   2 isobutyryl-CoA(4-) + O2 => 2 2-Methylprop-2-enoyl-CoA + 2 H2O  (cytosol)
   Genes: ERR1022409.contigs.RAST.CDS.202 or ERR1022409.contigs.RAST.CDS.2953
   MetaNetX MNXR428

4. dihydroxy-acid dehydratase (2,3-dihydroxy-3-methylbutanoate) (DHAD1), EC 4.2.1.9
   (R)-2,3-Dihydroxy-3-methylbutanoate => 3-methyl-2-oxobutanoate + H2O  (cytosol)
   Genes: ERR1022409.contigs.RAST.CDS.192 or ERR1022409.contigs.RAST.CDS.1400 or ERR1022409.contigs.RAST.CDS.686
   MetaNetX MNXR68691

5. 3-methyl-2-oxobutanoate synthase (3MOBS), EC 2.3.3.13, 4.1.3.12
   3-Carboxy-3-hydroxy-4-methylpentanoate + CoA + H+ <=> 3-methyl-2-oxobutanoate + Acetyl-CoA + H2O  (cytosol)
   Genes: ERR1022409.contigs.RAST.CDS.2664
   MetaNetX MNXR3135

6. Valine Transaminase (VALTA), EC 2.6.1.42, 2.6.1.6
   2-Oxoglutarate + L-valine <=> 3-methyl-2-oxobutanoate + L-glutamate  (cytosol)
   Genes: ERR1022409.contigs.RAST.CDS.730
   KEGG R01214; MetaNetX MNXR96230

7. Isoleucine Transaminase (ILETA), EC 2.6.1.42
   2-Oxoglutarate + L-isoleucine <=> 3-methyl-2-oxopentanoate + L-glutamate  (cytosol)
   Genes: ERR1022409.contigs.RAST.CDS.730
   Rhea 24804; KEGG R02199; MetaNetX MNXR96228

8. 2-oxoisovalerate dehydrogenase (acylating; 3-methyl-2-oxopentanoate) (OIVD3), EC 1.2.1.25
   3-methyl-2-oxopentanoate + CoA + NAD+ => 2-methylbutanoyl-CoA(4-) + CO2 + NADH  (cytosol)
   MetaNetX MNXR79602

9. (S)-2-methylbutanoyl-CoA:oxygen 2,3-oxidoreductase (ACOAD20), EC 1.3.8.1
   2 2-methylbutanoyl-CoA(4-) + O2 => 2 2-methylcrotonoyl-CoA(4-) + 2 H2O  (cytosol)
   Genes: ERR1022409.contigs.RAST.CDS.2953 or ERR1022409.contigs.RAST.CDS.202
   MetaNetX MNXR79601

10. Leucine Transaminase (LEUTA), EC 2.6.1.42, 2.6.1.6, 2.6.1.67
   2-Oxoglutarate + L-leucine <=> 4-methyl-2-oxopentanoate + L-glutamate  (cytosol)
   Genes: ERR1022409.contigs.RAST.CDS.730
   Rhea 18324; KEGG R01090; MetaNetX MNXR96229

11. 2-oxoisovalerate dehydrogenase (acylating; 4-methyl-2-oxopentaoate) (OIVD1r), EC 1.2.1.25
   4-methyl-2-oxopentanoate + CoA + NAD+ <=> CO2 + Isovaleryl-CoA + NADH  (cytosol)
   MetaNetX MNXR3955

12. Dihydroxy-acid dehydratase (2,3-dihydroxy-3-methylpentanoate) (DHAD2), EC 4.2.1.9
   (R)-2,3-Dihydroxy-3-methylpentanoate => 3-methyl-2-oxopentanoate + H2O  (cytosol)
   Genes: ERR1022409.contigs.RAST.CDS.192 or ERR1022409.contigs.RAST.CDS.1400 or ERR1022409.contigs.RAST.CDS.686
   MetaNetX MNXR79704

13. 3-isopropylmalate dehydrogenase (EC 1.1.1.85) (IPMDr)
   3-Carboxy-2-hydroxy-4-methylpentanoate + NAD+ <=> 3-Carboxy-4-methyl-2-oxopentanoate + H+ + NADH  (cytosol)
   Genes: ERR1022409.contigs.RAST.CDS.532
   MetaNetX MNXR3132

14. 3-isopropylmalate dehydratase (IPPMIa), EC 4.2.1.33
   3-Carboxy-2-hydroxy-4-methylpentanoate <=> 2-Isopropylmaleate + H2O  (cytosol)
   Genes: ERR1022409.contigs.RAST.CDS.533 or ERR1022409.contigs.RAST.CDS.534 or (ERR1022409.contigs.RAST.CDS.534 and ERR1022409.contigs.RAST.CDS.533)
   MetaNetX MNXR3134

15. 2-isopropylmalate hydratase (IPPMIb), EC 4.2.1.33
   2-Isopropylmaleate + H2O <=> 3-Carboxy-3-hydroxy-4-methylpentanoate  (cytosol)
   Genes: ERR1022409.contigs.RAST.CDS.533 or ERR1022409.contigs.RAST.CDS.534 or (ERR1022409.contigs.RAST.CDS.534 and ERR1022409.contigs.RAST.CDS.533)
   MetaNetX MNXR3133

16. ketol-acid reductoisomerase (2,3-dihydroxy-3-methylbutanoate) (KARA1), EC 1.1.1.86
   (R)-2,3-Dihydroxy-3-methylbutanoate + NADP+ <=> (S)-2-Acetolactate + H+ + NADPH  (cytosol)
   Genes: ERR1022409.contigs.RAST.CDS.53
   MetaNetX MNXR69294

17. 2-Acetolactate pyruvate-lyase (carboxylating) (ACLS_b), EC 2.2.1.6
   (S)-2-Acetolactate + Thiamine diphosphate <=> Hydroxy ethyl Thiamin diphosphate + Pyruvate  (cytosol)
   Genes: (ERR1022409.contigs.RAST.CDS.50 or ERR1022409.contigs.RAST.CDS.52) and (ERR1022409.contigs.RAST.CDS.49 or ERR1022409.contigs.RAST.CDS.51)
   MetaNetX MNXR70454

18. (S)-2-Aceto-2-hydroxybutanoate pyruvate-lyase (carboxylating) (ACHBPL), EC 2.2.1.6
   2-Oxobutanoate + Hydroxy ethyl Thiamin diphosphate <=> (S)-2-Aceto-2-hydroxybutanoate + Thiamine diphosphate  (cytosol)
   Genes: (ERR1022409.contigs.RAST.CDS.51 or ERR1022409.contigs.RAST.CDS.49) and (ERR1022409.contigs.RAST.CDS.50 or ERR1022409.contigs.RAST.CDS.52)
   MetaNetX MNXR79679

19. pyruvatethiamin diphosphate acetaldehydetransferase (ACLS_a), EC 2.2.1.6
   H+ + Pyruvate + Thiamine diphosphate => CO2 + Hydroxy ethyl Thiamin diphosphate  (cytosol)
   Genes: (ERR1022409.contigs.RAST.CDS.49 or ERR1022409.contigs.RAST.CDS.51) and (ERR1022409.contigs.RAST.CDS.50 or ERR1022409.contigs.RAST.CDS.52)
   MetaNetX MNXR73600

20. (S)-2-Acetolactate isomerase (ALACI), EC 5.4.99.3, 1.1.1.86
   (S)-2-Acetolactate <=> 2-Oxo-3-hydroxyisovalerate  (cytosol)
   Genes: ERR1022409.contigs.RAST.CDS.53
   MetaNetX MNXR74397

21. ketol-acid reductoisomerase (2,3-dihydroxy-3-methylbutanoate) (KARA3), EC 1.1.1.86
   (R)-2,3-Dihydroxy-3-methylbutanoate + NADP+ <=> 2-Oxo-3-hydroxyisovalerate + H+ + NADPH  (cytosol)
   Genes: ERR1022409.contigs.RAST.CDS.53
   MetaNetX MNXR74267

22. 2-Methylacetyl-CoA thiolase (MACCOAT), EC 2.3.1.16
   2-methylacetoacetyl-CoA(4-) + CoA => Acetyl-CoA + Propanoyl-CoA  (cytosol)
   Genes: ERR1022409.contigs.RAST.CDS.1178
   MetaNetX MNXR342

Genes: ERR1022409.contigs.RAST.CDS.53, ERR1022409.contigs.RAST.CDS.2664, ERR1022409.contigs.RAST.CDS.51, ERR1022409.contigs.RAST.CDS.49, ERR1022409.contigs.RAST.CDS.50, ERR1022409.contigs.RAST.CDS.52, ERR1022409.contigs.RAST.CDS.2953, ERR1022409.contigs.RAST.CDS.202, ERR1022409.contigs.RAST.CDS.192, ERR1022409.contigs.RAST.CDS.1400, ERR1022409.contigs.RAST.CDS.686, ERR1022409.contigs.RAST.CDS.730, ERR1022409.contigs.RAST.CDS.532, ERR1022409.contigs.RAST.CDS.533, ERR1022409.contigs.RAST.CDS.534, ERR1022409.contigs.RAST.CDS.1178